One subsystem of 722438.5 (emmamglass/Bacterial_Pathogens_GENRE_Database), a genome-scale metabolic model of Mycoplasmoides pneumoniae FH: 41 reactions.
The model file names no subsystems; reactions are grouped by the subsystem or pathway that their identifiers have in BiGG, VMH, KEGG or MetaCyc, so a group may be only a fragment of its pathway.

1. calcium / sodium antiporter (1:1)
   Ca2+ [extracellular] + Na+ [extracellular] <-> Ca2+ [cytosol] + Na+ [cytosol]

2. 3-methyl-2-oxobutanoate transport, diffusion, mitochondrial
   3-Methyl-2-oxobutanoate [extracellular] <-> 3-Methyl-2-oxobutanoate [cytosol]

3. fatty acid peroxisomal transport
   hexacosanoate [extracellular] <-> hexacosanoate [cytosol]

4. Mitochondrial thiamine pyrophosphate carrier 1
   TPP [extracellular] <-> TPP [cytosol]

5. ATP-dependent permease AUS1
   Episterol [extracellular] <-> Episterol [cytosol]

6. Transport of dethiobiotin, mitochondrial
   Dethiobiotin [extracellular] <-> Dethiobiotin [cytosol]

7. magnesium (Mg+2) transport in/out via proton antiport (periplasm)
   2 H+ [extracellular] + Mg [extracellular] <-> Mg [cytosol] + 2 H+ [cytosol]

8. PRPP reversible transport
   PRPP [extracellular] <-> PRPP [cytosol]

9. Nitrogen exchange, diffusion
   N2 [extracellular] <-> N2 [cytosol]

10. manganese transport in via proton symport, EC 2.A.55.-.-
   Mn2+ [extracellular] + H+ [extracellular] <-> Mn2+ [cytosol] + H+ [cytosol]

11. Cotransport of L-histidine and H+
   2 L-Histidine [extracellular] + 2 H+ [extracellular] <-> 2 H+ [cytosol] + 2 L-Histidine [cytosol]

12. glycerophoglycerol transport via diffusion (extracellular to periplasm)
   Glycerophosphoglycerol [extracellular] <-> Glycerophosphoglycerol [cytosol]

13. Intracellular_FADH2_transport
   FADH2 [extracellular] <-> FADH2 [cytosol]

14. Dipeptide transport (met-ala)
   L-met-L-ala [extracellular] <-> L-met-L-ala [cytosol]

15. electrogenic potassium:proton antiport
   2 H+ [extracellular] + K+ [extracellular] <-> K+ [cytosol] + 2 H+ [cytosol]

16. 3-Methyl-2-oxopentanoate transport, diffusion, mitochondrial
   3MOP [extracellular] <-> 3MOP [cytosol]

17. glutathione (ox) transport via diffusion (extracellular to periplasm)
   Oxidized glutathione [extracellular] <-> Oxidized glutathione [cytosol]

18. Branched chain amino acid:H+ symporter (Valine)
   L-Valine [extracellular] <-> L-Valine [cytosol]

19. Co(III) Reductase: S. oneidensis
   methymenaquinol 7 [extracellular] + 2 Co3+ [extracellular] <-> methylmenaquinone 7 [cytosol] + 2 H+ [cytosol] + 2 Co2+ [cytosol]

20. cobalt (Co+2) transport out via proton antiport (periplasm)
   H+ [extracellular] + Co2+ [extracellular] <-> H+ [cytosol] + Co2+ [cytosol]

21. Sulfite Reductase (methylmenaquinone)
   Sulfite [extracellular] + 3 methymenaquinol 7 [extracellular] <-> 3 H2O [cytosol] + H2S [cytosol] + 3 methylmenaquinone 7 [cytosol]

22. Squalene-2,3-epoxide endoplamic reticular transport
   Squalene 2,3-oxide [extracellular] <-> Squalene 2,3-oxide [cytosol]

23. Adp/Atp Transporter, Glyxoxysome
   3 H+ [extracellular] <-> ATP [cytosol] + ADP [cytosol] + 3 H+ [cytosol]

24. Cotransport of L-methionine and H+
   2 L-Methionine [extracellular] + 2 H+ [extracellular] <-> 2 L-Methionine [cytosol] + 2 H+ [cytosol]

25. Cotransport of L-leucine and H+
   2 H+ [extracellular] + 2 L-Leucine [extracellular] <-> 2 H+ [cytosol] + 2 L-Leucine [cytosol]

26. D-Glucose Transport Via Pep:Pyr Pts
   D-Glucose [extracellular] + Phosphoenolpyruvate [cytosol] -> Pyruvate [cytosol] + D-glucose-6-phosphate [cytosol]

27. Cotransport of L-serine and H+
   2 L-Serine [extracellular] + 2 H+ [extracellular] <-> 2 L-Serine [cytosol] + 2 H+ [cytosol]

28. -
   L-Glutamate [extracellular] + L-Proline [extracellular] <-> L-Glutamate [cytosol] + L-Proline [cytosol]

29. Trans-Rxnbwi-115637.Ce.Maizeexp.Asn_Asn
   H+ [extracellular] + L-Asparagine [extracellular] <-> H+ [cytosol] + L-Asparagine [cytosol]

30. Cotransport of L-glycine and H+
   2 Glycine [extracellular] + 2 H+ [extracellular] <-> 2 Glycine [cytosol] + 2 H+ [cytosol]

31. Trans-Rxnbwi-115637.Ce.Maizeexp.Tyr_Tyr, EC 2.A.3.1.-
   L-Tyrosine [extracellular] + H+ [extracellular] <-> H+ [cytosol] + L-Tyrosine [cytosol]

32. L-asparate transport via proton symport (3 H)
   L-Aspartate [extracellular] + 3 H+ [extracellular] <-> L-Aspartate [cytosol] + 3 H+ [cytosol]

33. Chloride/Proton Antiport
   2 Cl- [extracellular] + H+ [extracellular] <-> H+ [cytosol] + 2 Cl- [cytosol]

34. Trans-Rxnbwi-115637.Ce.Maizeexp.Ile_Ile
   H+ [extracellular] + L-Isoleucine [extracellular] <-> H+ [cytosol] + L-Isoleucine [cytosol]

35. Cotransport of L-alanine and H+
   2 L-Alanine [extracellular] + 2 H+ [extracellular] <-> 2 L-Alanine [cytosol] + 2 H+ [cytosol]

36. sodium independent glutamine/arginine exchange
   L-Arginine [extracellular] + L-Glutamine [extracellular] <-> L-Arginine [cytosol] + L-Glutamine [cytosol]

37. L-Lysine Transport Out Via Proton Antiport Reversible
   L-Lysine [extracellular] + H+ [extracellular] <-> L-Lysine [cytosol] + H+ [cytosol]

38. Trans-Rxnbwi-115637.Ce.Maizeexp.Trp_Trp, EC 2.A.3.1.-
   L-Tryptophan [extracellular] + H+ [extracellular] <-> L-Tryptophan [cytosol] + H+ [cytosol]

39. Cotransport of L-phenylalanine and H+
   2 L-Phenylalanine [extracellular] + 2 H+ [extracellular] <-> 2 L-Phenylalanine [cytosol] + 2 H+ [cytosol]

40. Trans-Rxnbwi-115637.Ce.Maizeexp.Thr_Thr
   H+ [extracellular] + L-Threonine [extracellular] <-> H+ [cytosol] + L-Threonine [cytosol]

41. Cotransport of L-cysteine and H+
   2 H+ [extracellular] + 2 L-Cysteine [extracellular] <-> 2 H+ [cytosol] + 2 L-Cysteine [cytosol]

Subsystem: Transport